Cardiolipin Biosynthesis CL(12:0/14:1(9Z)/14:1(11Z)/24:1(11Z)) (PW006587)

Organism: Saccharomyces cerevisiae S288C
Source: YMDB

Proteins
Probable 1-acyl-sn-glycerol-3-phosphate acyltransferase (SLC1, YDL052C, P33333); Glycerol-3-phosphate O-acyltransferase 1 (GPT1, YBL011W, P32784); Glycerol-3-phosphate O-acyltransferase 2 (GPT2, YKR067W, P36148); Lysophospholipid acyltransferase (ALE1, YOR175C, Q08548); CDP-diacylglycerol--glycerol-3-phosphate 3-phosphatidyltransferase (PGS1, YCL004W, P25578); Phosphatidate cytidylyltransferase (CDS1, YBR029C, P38221); Cardiolipin synthase (CRD1, YDL142C, Q07560); Lipase 5 (TGL5, YOR081C, Q12043); Lipase 4 (TGL4, YKR089C, P36165); Phosphatidylglycerophosphatase GEP4, mitochondrial (GEP4, YHR100C, P38812); Taz1p (N1NWI7); Cld1p (N1P9W4); Mitochondrial distribution and morphology protein 35 (MDM35, YKL053C-A, O60200); Mitochondrial distribution and morphology protein 10 (MDM10, YAL010C, P18409); Maintenance of mitochondrial morphology protein 1 (MMM1, YLL006W, P41800); Mitochondrial distribution and morphology protein 34 (MDM34, YGL219C, P53083); Phosphatidate cytidylyltransferase, mitochondrial (TAM41, YGR046W, P53230); Protein UPS1, mitochondrial (UPS1, YLR193C, Q05776); Lysophosphatidic acid:oleoyl-CoA acyltransferase 1 (LOA1, YPR139C, Q06508); Mitochondrial distribution and morphology protein 12 (MDM12, YOL009C, Q92328)

Metabolites
Coenzyme A; Glycerol 3-phosphate; Pyrophosphate; LPA(16:0/0:0); Cytidine triphosphate; Palmityl-CoA; Dihydroxyacetone phosphate; Cytidine monophosphate; NADPH; NADP; hexadec-2-enoyl-CoA; palmitoyl-CoA; hydron; water; phosphate; PA(16:0/16:1(9Z)); CL(12:0/14:1(9Z)/14:1(11Z)/24:1(11Z)); 1-MLCL(0:0/16:0/16:0/16:0); 2-MLCL(16:0/16:0/16:0/0:0); CDP-DG(12:0/14:1(9Z)); CDP-DG(14:1(11Z)/24:1(11Z)); PA(12:0/14:1(9Z)); PGP(16:0/16:0); PG(16:0/16:0); Glycerone phosphate

Reactions of these enzymes among the pathway's metabolites
1. PA(12:0/14:1(9Z)) + Hydrogen Ion + Cytidine triphosphate => Pyrophosphate + CDP-DG(12:0/14:1(9Z)); enzyme: Phosphatidate cytidylyltransferase (CDS1), Phosphatidate cytidylyltransferase, mitochondrial (TAM41)
2. CDP-DG(12:0/14:1(9Z)) + Glycerol 3-phosphate => PGP(16:0/16:0) + Hydrogen Ion + Cytidine monophosphate; enzyme: CDP-diacylglycerol--glycerol-3-phosphate 3-phosphatidyltransferase (PGS1)
3. PGP(16:0/16:0) + water => phosphate + PG(16:0/16:0); enzyme: Phosphatidylglycerophosphatase GEP4, mitochondrial (GEP4)
4. PG(16:0/16:0) + CDP-DG(14:1(11Z)/24:1(11Z)) => Cytidine monophosphate + Hydrogen Ion + CL(12:0/14:1(9Z)/14:1(11Z)/24:1(11Z)); enzyme: Cardiolipin synthase (CRD1)
5. CL(12:0/14:1(9Z)/14:1(11Z)/24:1(11Z)) => 1-MLCL(0:0/16:0/16:0/16:0); enzyme: Cld1p (N1P9W4)
6. 2-MLCL(16:0/16:0/16:0/0:0) => CL(12:0/14:1(9Z)/14:1(11Z)/24:1(11Z)); enzyme: Taz1p (N1NWI7)